Alanine and aspartate metabolism in Klebsiella pneumoniae PR04
Subsystem of AGORA2 Klebsiella pneumoniae PR04, a genome-scale metabolic model of Klebsiella pneumoniae PR04, version 2.01. It holds 14 reactions and 28 genes.
Reactions are grouped by the subsystem they have in other AGORA2 strains.

1. Alanine glyoxylate aminotransferase (irreversible), EC 2.6.1.44
   L-alanine + glyoxylate => Glycine + Pyruvate  (cytoplasm)
   Genes: G421_RS11860 and G421_RS11860

2. Alanine Racemase, EC 5.1.1.1
   L-alanine <=> D-alanine  (cytoplasm)
   Genes: 1279040.3.277.peg or 1279040.3.1675.peg

3. D-alanine--D-alanine ligase (EC 6.3.2.4)
   2 D-alanine + ATP => ADP + D-Alanyl-D-alanine + H+ + phosphate  (cytoplasm)

4. D-Amino acid dehydrogenase, EC 1.4.99.1
   D-alanine + FAD + H2O => FADH2 + Ammonium + Pyruvate  (cytoplasm)
   Genes: G421_RS19360 or WP_004175465.1 or G421_RS01475

5. N-Acetyl-L-Aspartate Amidohydrolase, EC 3.5.1.15
   N-acetyl-L-aspartate(2-) + H2O => Acetate + L-aspartate  (cytoplasm)
   Genes: WP_002898927.1 or G421_RS25120

6. Argininosuccinate Synthase, EC 6.3.4.5
   L-aspartate + ATP + L-citrulline => AMP + N(omega)-(L-Arginino)succinate + H+ + Diphosphate  (cytoplasm)
   Genes: 1279040.3.616_23.peg

7. Argininosuccinate Lyase, EC 4.3.2.1
   N(omega)-(L-Arginino)succinate <=> L-arginine + Fumarate  (cytoplasm)
   Genes: 1279040.3.1755_25.peg or 1279040.3.3507_26.peg

8. Asparagine Synthase (Glutamine-Hydrolysing), EC 6.3.5.4
   L-aspartate + ATP + L-glutamine + H2O => AMP + L-asparagine + L-glutamate + H+ + Diphosphate  (cytoplasm)
   Genes: 1279040.3.2912_11.peg

9. L Aspartate ammonia ligase ADP forming
   L-aspartate + ATP + Ammonium <=> ADP + L-asparagine + H+ + phosphate  (cytoplasm)
   Genes: G421_RS17480

10. L-Asparagine:hydroxylamine gamma-aspartyltransferase
   L-asparagine + H+ + Hydroxylamine <=> L-Aspartylhydroxamate + Ammonium  (cytoplasm)
   Genes: WP_002894943.1 or WP_025368381.1

11. L-Asparagine Amidohydrolase / Cyanoamino Acid Metabolism / Nitrogen Metabolism Ec:3.5.1.1 Ec:3.5.1.38
   L-asparagine + H2O => L-aspartate + Ammonium  (cytoplasm)
   Genes: 1279040.3.4862_15.peg or 1279040.3.4904_16.peg

12. asparagine synthetase, EC 6.3.1.1
   L-aspartate + ATP + Ammonium => AMP + L-asparagine + H+ + Diphosphate  (cytoplasm)
   Genes: 1279040.3.179.peg

13. L-aspartase, EC 4.3.1.1
   L-aspartate => Fumarate + Ammonium  (cytoplasm)
   Genes: G421_RS10965 or WP_002885424.1

14. Aspartate Transaminase, EC 2.6.1.1
   2-Oxoglutarate + L-aspartate <=> L-glutamate + Oxaloacetate  (cytoplasm)
   Genes: 1279040.3.3992.peg or 1279040.3.3993.peg or 1279040.3.476.peg or 1279040.3.4770.peg or 1279040.3.5188.peg or 1279040.3.5189.peg or 1279040.3.732.peg or 1279040.3.751.peg

Genes: G421_RS11860, 1279040.3.277.peg, 1279040.3.1675.peg, 1279040.3.1755_25.peg, 1279040.3.3507_26.peg, 1279040.3.616_23.peg, 1279040.3.2912_11.peg, 1279040.3.179.peg, G421_RS17480, G421_RS10965, WP_002885424.1, 1279040.3.3992.peg, 1279040.3.3993.peg, 1279040.3.476.peg, 1279040.3.4770.peg, 1279040.3.5188.peg, 1279040.3.5189.peg, 1279040.3.732.peg, 1279040.3.751.peg, G421_RS19360, WP_004175465.1, G421_RS01475, WP_002894943.1, WP_025368381.1, WP_002898927.1, G421_RS25120, 1279040.3.4862_15.peg, 1279040.3.4904_16.peg